1114_or_mb1_mdr_rdr_dp_mb2_lib_bz_fix (JorgeAEP/JorgeEspejel_MasterThesis): PHAs Metabolism
Organism: an organism or community that the file does not name
27 reactions and 1 gene.
The model file names no subsystems; reactions are grouped by the subsystem or pathway that their identifiers have in BiGG, VMH, KEGG or MetaCyc, so a group may be only a fragment of its pathway.

1. R 3 Hydroxyacid Acyl CoA Synthetase  C90
   3 hydroxynonanoic acid + ATP + CoA => 3 Hydroxynonanoyl CoA + AMP + Diphosphate  (cytosol)

2. 3 hydroxyacyl Coa dehydratase   3R  3 hydroxynonanoyl CoA
   3 Hydroxynonanoyl CoA <=> H2O + Nona 2 enoyl CoA  (cytosol)
   Genes: OCMEHE_00622

3. 3 Hydroxy 4 Acetylthiobutanoyl CoA Hydrolase
   3 Hydroxy 4 acetylthiobutanyl CoA + H2O => 3 Hydroxy 4 acetylthiobutanoic acid + CoA + H+  (cytosol)

4. 3 hydroxyacyl Coa dehydratase   3R  3 hydroxyphenyldecanoyl CoA
   3 Hydroxyphenyldecanoyl CoA <=> H2O + Phenyl deca 2 enoyl CoA  (cytosol)
   Genes: OCMEHE_00622

5. 3 hydroxyacyl Coa dehydratase   3R  3 hydroxyphenylnonanoyl CoA
   3 Hydroxyphenylnonanoyl CoA <=> H2O + Phenyl nona 2 enoyl CoA  (cytosol)
   Genes: OCMEHE_00622

6. 3 hydroxyacyl Coa dehydratase   3R  3 hydroxyphenyloctanoyl CoA
   3 Hydroxyphenyloctanoyl CoA <=> H2O + Phenyl octa 2 enoyl CoA  (cytosol)
   Genes: OCMEHE_00622

7. 3 hydroxyacyl Coa dehydratase   3R  3 hydroxyphenylheptanoyl CoA
   3 Hydroxyphenylheptanoyl CoA <=> H2O + Phenyl hepta 2 enoyl CoA  (cytosol)
   Genes: OCMEHE_00622

8. 3 hydroxyacyl Coa dehydratase   3R  3 hydroxyphenylhexanoyl CoA
   3 Hydroxyphenylhexanoyl CoA <=> H2O + Phenyl hexa 2 enoyl CoA  (cytosol)
   Genes: OCMEHE_00622

9. 3 hydroxyacyl Coa dehydratase   3R  3 hydroxyphenylpentanoyl CoA
   3 Hydroxyphenylpentanoyl CoA <=> H2O + Phenyl pent 2 enoyl CoA  (cytosol)
   Genes: OCMEHE_00622

10. 3 hydroxyacyl Coa dehydratase   3R  3 hydroxyphenylbutanoyl CoA
   3 Hydroxyphenylbutanoyl CoA <=> H2O + 4 Phenyl but 2 enoyl CoA  (cytosol)
   Genes: OCMEHE_00622

11. 3 hydroxyacyl Coa dehydratase   3R  3 hydroxy 6 acetylthiohexanoyl CoA
   3 Hydroxy 6 acetylthiohexanoyl CoA <=> 6 acetylthiohex 2 enoyl CoA + H2O  (cytosol)
   Genes: OCMEHE_00622

12. 3 hydroxyacyl Coa dehydratase   3R  3 hydroxyhexanoyl CoA
   (R)-Hydroxyhexanoyl-CoA <=> H2O + Trans-Hex-2-enoyl-CoA  (cytosol)
   Genes: OCMEHE_00622

13. 3 hydroxyacyl Coa dehydratase   3R  3 hydroxy 4 acetylthiobutanoyl CoA
   3 Hydroxy 4 acetylthiobutanyl CoA <=> 4 acetylthiobut 2 enoyl CoA + H2O  (cytosol)
   Genes: OCMEHE_00622

14. 3 hydroxyacyl Coa dehydratase   3R  3 hydroxy  7Z  tetradecenyl CoA
   (R)-3-hydroxy-cis-myristol-7-eoyl-CoA <=> H2O + Trans cis tetradeca 2 7 dienoyl CoA  (cytosol)
   Genes: OCMEHE_00622

15. 3 hydroxyacyl Coa dehydratase   3R  3 hydroxy  5Z  dodedecenyl CoA
   (R)-Hydroxydodecanoyl-5-en-CoA <=> Trans cis dodedeca 2 5 dienoyl CoA + H2O  (cytosol)
   Genes: OCMEHE_00622

16. 3 hydroxyacyl Coa dehydratase   3R  3 hydroxy  5Z  tetradecenyl CoA
   3 hydroxy 5Z tetradecenyl CoA <=> H2O + Trans cis tetradeca 2 5 dienoyl CoA  (cytosol)
   Genes: OCMEHE_00622

17. 3 hydroxyacyl Coa dehydratase   3R  3 hydroxy 5Z 8Z  tetradecedienyl CoA
   3 hydroxy 5Z 8Z tetradecedienyl CoA <=> H2O + Trans cis cis tetradec 2 5 8 trienoyl CoA  (cytosol)
   Genes: OCMEHE_00622

18. 3 hydroxyacyl Coa dehydratase   R  3 hydroxy  6Z  dodedecenyl CoA
   3 hydroxy 6Z dodedecenyl CoA <=> Trans cis dodedec 2 6 dienoyl CoA + H2O  (cytosol)
   Genes: OCMEHE_00622

19. 3 hydroxyacyl Coa dehydratase   3R  3 hydroxyoctanoyl CoA
   (R)-Hydroxyoctanoyl-CoA <=> H2O + Trans-Oct-2-enoyl-CoA  (cytosol)
   Genes: OCMEHE_00622

20. 3 hydroxyacyl Coa dehydratase   3R  3 hydroxydecanoyl CoA
   (R)-Hydroxydecanoyl-CoA <=> Trans-Dec-2-enoyl-CoA + H2O  (cytosol)
   Genes: OCMEHE_00622

21. 3 hydroxyacyl Coa dehydratase   3R  3 hydroxydodecanoyl CoA
   (R)-3-Hydroxydodecanoyl-CoA <=> Trans-Dodec-2-enoyl-CoA + H2O  (cytosol)
   Genes: OCMEHE_00622

22. 3 hydroxyacyl Coa dehydratase   3R  3 hydroxytetradecanoyl CoA
   (R)-3-hydroxytetradecanoyl-coa <=> H2O + Trans-Tetradec-2-enoyl-CoA  (cytosol)
   Genes: OCMEHE_00622

23. 3 hydroxyacyl Coa dehydratase   3R  3 hydroxyhexadecanoyl CoA
   3 Hydroxyhexadecanoyl CoA <=> H2O + Trans-Hexadec-2-enoyl-CoA  (cytosol)
   Genes: OCMEHE_00622

24. 3 hydroxyacyl Coa dehydratase   3R  3 hydroxypentanoyl CoA
   3 Hydroxpypentoyl CoA <=> H2O + Pent-2-enoyl-CoA  (cytosol)
   Genes: OCMEHE_00622

25. 3 hydroxyacyl Coa dehydratase   3R  3 hydroxyheptanoyl CoA
   3 Hydroxyheptanoyl CoA <=> H2O + Hep 2 enoyl CoA  (cytosol)
   Genes: OCMEHE_00622

26. 3R  3 Hydroxyacyl CoANADP oxidoreductase
   3 oxo 4Z decenoyl CoA + H+ + NADPH <=> 3 Hydroxy 4Z decenoyl CoA + NADP+  (cytosol)

27. 3 hydroxyacyl Coa dehydratase   R  3 hydroxy  4Z  decenyl CoA
   3 Hydroxy 4Z decenoyl CoA <=> 2 trans 4 cis decadienoyl CoA + H2O  (cytosol)
   Genes: OCMEHE_00622